ecModel_batch (SysBioChalmers/EnzymeConstrained_humanModels): Fatty acid oxidation (part 2 of 7)
Organism: Homo sapiens
1025 reactions and 57 genes.

173. Transport of 3-Hydroxyhexadecanoylcoa from Mitochondria into the Cytosol
   3-Hydroxyhexadecanoyl Coenzyme A [mitochondria] => 3-Hydroxyhexadecanoyl Coenzyme A [cytosol]
   Genes: DBI

174. Production of 3-Hydroxyoctadecadienoylcarnitine (arm)
   L-carnitine + 3-Hydroxyoctadecadienoyl Coenzyme A => pmet_C182OHc  (cytosol)
   Genes: CPT1A or CPT1C or CPT1B

175. Production of 3-Hydroxyoctadecadienoylcarnitine (No1)
   0.0057438 prot_P50416 [extracellular] + pmet_C182OHc [cytosol] => CoA [cytosol] + 3-Hydroxyoctadecadienoylcarnitine [cytosol]
   Genes: CPT1A

176. Production of 3-Hydroxyoctadecadienoylcarnitine (reversible) (arm)
   CoA + 3-Hydroxyoctadecadienoylcarnitine => pmet_C182OHc_REV  (cytosol)
   Genes: CPT1A or CPT1C or CPT1B

177. Production of 3-Hydroxyoctadecadienoylcarnitine (reversible) (No1)
   0.0057438 prot_P50416 [extracellular] + pmet_C182OHc_REV [cytosol] => L-carnitine [cytosol] + 3-Hydroxyoctadecadienoyl Coenzyme A [cytosol]
   Genes: CPT1A

178. Transport of 3-Hydroxyoctadecadienoyl Coenzyme A from Mitochondria into Cytosol (reversible)
   3-Hydroxyoctadecadienoyl Coenzyme A [cytosol] => 3-Hydroxyoctadecadienoyl Coenzyme A [mitochondria]
   Genes: DBI

179. Transport of 3-Hydroxyoctadecadienoyl Coenzyme A from Mitochondria into Cytosol
   3-Hydroxyoctadecadienoyl Coenzyme A [mitochondria] => 3-Hydroxyoctadecadienoyl Coenzyme A [cytosol]
   Genes: DBI

180. Production of 3-Hydroxyoctadecanoylcarnitine (arm)
   L-carnitine + (S)-3-Hydroxyoctadecanoyl Coenzyme A => pmet_C18OHc  (cytosol)
   Genes: CPT1A or CPT1C or CPT1B

181. Production of 3-Hydroxyoctadecanoylcarnitine (No1)
   0.0057438 prot_P50416 [extracellular] + pmet_C18OHc [cytosol] => CoA [cytosol] + 3-Hydroxyoctadecanoyl Carnitine [cytosol]
   Genes: CPT1A

182. Production of 3-Hydroxyoctadecanoylcarnitine (reversible) (arm)
   CoA + 3-Hydroxyoctadecanoyl Carnitine => pmet_C18OHc_REV  (cytosol)
   Genes: CPT1A or CPT1C or CPT1B

183. Production of 3-Hydroxyoctadecanoylcarnitine (reversible) (No1)
   0.0057438 prot_P50416 [extracellular] + pmet_C18OHc_REV [cytosol] => L-carnitine [cytosol] + (S)-3-Hydroxyoctadecanoyl Coenzyme A [cytosol]
   Genes: CPT1A

184. Transport of (S)-3-Hydroxyoctadecanoyl Coenzyme A from Mitochondria into the Cytosol (reversible)
   (S)-3-Hydroxyoctadecanoyl Coenzyme A [cytosol] => (S)-3-Hydroxyoctadecanoyl Coenzyme A [mitochondria]
   Genes: DBI

185. Transport of (S)-3-Hydroxyoctadecanoyl Coenzyme A from Mitochondria into the Cytosol
   (S)-3-Hydroxyoctadecanoyl Coenzyme A [mitochondria] => (S)-3-Hydroxyoctadecanoyl Coenzyme A [cytosol]
   Genes: DBI

186. Production of 3-Hydroxybytyryl Carnitinec (arm)
   L-carnitine + (R)-3-hydroxybutanoyl-CoA => pmet_C4OHc  (cytosol)
   Genes: CPT1A or CPT1C or CPT1B

187. Production of 3-Hydroxybytyryl Carnitinec (No1)
   0.0057438 prot_P50416 [extracellular] + pmet_C4OHc [cytosol] => CoA [cytosol] + 3-Hydroxy Butyryl Carnitine [cytosol]
   Genes: CPT1A

188. Production of 3-Hydroxybytyryl Carnitinec (reversible) (arm)
   CoA + 3-Hydroxy Butyryl Carnitine => pmet_C4OHc_REV  (cytosol)
   Genes: CPT1A or CPT1C or CPT1B

189. Production of 3-Hydroxybytyryl Carnitinec (reversible) (No1)
   0.0057438 prot_P50416 [extracellular] + pmet_C4OHc_REV [cytosol] => L-carnitine [cytosol] + (R)-3-hydroxybutanoyl-CoA [cytosol]
   Genes: CPT1A

190. Transport of (R)-3-Hydroxybutanoyl Coenzyme A into Cytosol (reversible)
   (R)-3-hydroxybutanoyl-CoA [cytosol] => (R)-3-hydroxybutanoyl-CoA [mitochondria]
   Genes: DBI

191. Transport of (R)-3-Hydroxybutanoyl Coenzyme A into Cytosol
   (R)-3-hydroxybutanoyl-CoA [mitochondria] => (R)-3-hydroxybutanoyl-CoA [cytosol]
   Genes: DBI

192. Production of Tiglylcarnitine (arm)
   L-carnitine + tiglyl-CoA => pmet_C51CPT1  (cytosol)
   Genes: CPT1A or CPT1C or CPT1B

193. Production of Tiglylcarnitine (No1)
   0.0057438 prot_P50416 [extracellular] + pmet_C51CPT1 [cytosol] => CoA [cytosol] + Tiglyl Carnitine [cytosol]
   Genes: CPT1A

194. Production of Tiglylcarnitine (reversible) (arm)
   CoA + Tiglyl Carnitine => pmet_C51CPT1_REV  (cytosol)
   Genes: CPT1A or CPT1C or CPT1B

195. Production of Tiglylcarnitine (reversible) (No1)
   0.0057438 prot_P50416 [extracellular] + pmet_C51CPT1_REV [cytosol] => L-carnitine [cytosol] + tiglyl-CoA [cytosol]
   Genes: CPT1A

196. Production of Hexanoylcarnitine (arm)
   hexanoyl-CoA + L-carnitine => pmet_C60CPT1  (cytosol)
   Genes: CPT1A or CPT1C or CPT1B

197. Production of Hexanoylcarnitine (No1)
   0.0057438 prot_P50416 [extracellular] + pmet_C60CPT1 [cytosol] => CoA [cytosol] + Hexanoyl Carnitine [cytosol]
   Genes: CPT1A

198. Production of Hexanoylcarnitine (reversible) (arm)
   CoA + Hexanoyl Carnitine => pmet_C60CPT1_REV  (cytosol)
   Genes: CPT1A or CPT1C or CPT1B

199. Production of Hexanoylcarnitine (reversible) (No1)
   0.0057438 prot_P50416 [extracellular] + pmet_C60CPT1_REV [cytosol] => hexanoyl-CoA [cytosol] + L-carnitine [cytosol]
   Genes: CPT1A

200. Production of Adipoylcarnitine (arm)
   L-carnitine + Adipoyl Coenzyme A => pmet_C6DCc  (cytosol)
   Genes: CPT1A or CPT1C or CPT1B

201. Production of Adipoylcarnitine (No1)
   0.0057438 prot_P50416 [extracellular] + pmet_C6DCc [cytosol] => CoA [cytosol] + Adipoyl Carnitine [cytosol]
   Genes: CPT1A

202. Production of Adipoylcarnitine (reversible) (arm)
   CoA + Adipoyl Carnitine => pmet_C6DCc_REV  (cytosol)
   Genes: CPT1A or CPT1C or CPT1B

203. Production of Adipoylcarnitine (reversible) (No1)
   0.0057438 prot_P50416 [extracellular] + pmet_C6DCc_REV [cytosol] => L-carnitine [cytosol] + Adipoyl Coenzyme A [cytosol]
   Genes: CPT1A

204. Production of Suberylcarnitine (arm)
   L-carnitine + Suberyl Coenzyme A => pmet_C8DCc  (cytosol)
   Genes: CPT1A or CPT1C or CPT1B

205. Production of Suberylcarnitine (No1)
   0.0057438 prot_P50416 [extracellular] + pmet_C8DCc [cytosol] => CoA [cytosol] + Suberyl Carnitine [cytosol]
   Genes: CPT1A

206. Production of Suberylcarnitine (No2)
   0.0057438 prot_Q8TCG5 [extracellular] + pmet_C8DCc [cytosol] => CoA [cytosol] + Suberyl Carnitine [cytosol]
   Genes: CPT1C

207. Production of Suberylcarnitine (No3)
   0.0057438 prot_Q92523 [extracellular] + pmet_C8DCc [cytosol] => CoA [cytosol] + Suberyl Carnitine [cytosol]
   Genes: CPT1B

208. Formation of Dodecanedioyl Carnitine (arm)
   L-carnitine + Dodecanedioyl Coenzyme A => pmet_FAOXC12DCc  (cytosol)
   Genes: CPT1A or CPT1C or CPT1B

209. Formation of Dodecanedioyl Carnitine (No1)
   0.0057438 prot_P50416 [extracellular] + pmet_FAOXC12DCc [cytosol] => CoA [cytosol] + Dodecanedioyl Carnitine [cytosol]
   Genes: CPT1A

210. Formation of Dodecanedioyl Carnitine (reversible) (arm)
   CoA + Dodecanedioyl Carnitine => pmet_FAOXC12DCc_REV  (cytosol)
   Genes: CPT1A or CPT1C or CPT1B

211. Formation of Dodecanedioyl Carnitine (reversible) (No1)
   0.0057438 prot_P50416 [extracellular] + pmet_FAOXC12DCc_REV [cytosol] => L-carnitine [cytosol] + Dodecanedioyl Coenzyme A [cytosol]
   Genes: CPT1A

212. Malonylcoa->Malonylcarnitine (arm)
   L-carnitine + malonyl-CoA => pmet_FAOXC3DC  (cytosol)
   Genes: CPT1A or CPT1C or CPT1B

213. Malonylcoa->Malonylcarnitine (No1)
   0.0057438 prot_P50416 [extracellular] + pmet_FAOXC3DC [cytosol] => CoA [cytosol] + Malonyl Carnitine [cytosol]
   Genes: CPT1A

214. Malonylcoa->Malonylcarnitine (reversible) (arm)
   CoA + Malonyl Carnitine => pmet_FAOXC3DC_REV  (cytosol)
   Genes: CPT1A or CPT1C or CPT1B

215. Malonylcoa->Malonylcarnitine (reversible) (No1)
   0.0057438 prot_P50416 [extracellular] + pmet_FAOXC3DC_REV [cytosol] => L-carnitine [cytosol] + malonyl-CoA [cytosol]
   Genes: CPT1A

216. Succ->C4Dcc (arm)
   L-carnitine + succinyl-CoA => pmet_FAOXC4C4DCc  (cytosol)
   Genes: CPT1A or CPT1C or CPT1B

217. Succ->C4Dcc (No1)
   0.0057438 prot_P50416 [extracellular] + pmet_FAOXC4C4DCc [cytosol] => CoA [cytosol] + Succinyl Carnitine [cytosol]
   Genes: CPT1A

218. Succ->C4Dcc (reversible) (arm)
   CoA + Succinyl Carnitine => pmet_FAOXC4C4DCc_REV  (cytosol)
   Genes: CPT1A or CPT1C or CPT1B

219. Succ->C4Dcc (reversible) (No1)
   0.0057438 prot_P50416 [extracellular] + pmet_FAOXC4C4DCc_REV [cytosol] => L-carnitine [cytosol] + succinyl-CoA [cytosol]
   Genes: CPT1A

220. Production of Glutaryl Carnitine (arm)
   H+ + L-carnitine + glutaryl-CoA => pmet_FAOXC5C5DCc  (cytosol)
   Genes: CPT1A or CPT1C or CPT1B

221. Production of Glutaryl Carnitine (No1)
   0.0057438 prot_P50416 [extracellular] + pmet_FAOXC5C5DCc [cytosol] => CoA [cytosol] + Glutaryl Carnitine [cytosol]
   Genes: CPT1A

222. Production of Glutaryl Carnitine (reversible) (arm)
   CoA + Glutaryl Carnitine => pmet_FAOXC5C5DCc_REV  (cytosol)
   Genes: CPT1A or CPT1C or CPT1B

223. Production of Glutaryl Carnitine (reversible) (No1)
   0.0057438 prot_P50416 [extracellular] + pmet_FAOXC5C5DCc_REV [cytosol] => H+ [cytosol] + L-carnitine [cytosol] + glutaryl-CoA [cytosol]
   Genes: CPT1A

224. Transport of Glutaryl Coenzyme A from Mitochondria into Cytosol (reversible)
   glutaryl-CoA [cytosol] => glutaryl-CoA [mitochondria]
   Genes: DBI

225. Transport of Glutaryl Coenzyme A from Mitochondria into Cytosol
   glutaryl-CoA [mitochondria] => glutaryl-CoA [cytosol]
   Genes: DBI

226. (3-Hydroxyisovalerylcoa->3-Hydroxyisovalerylcarnitine) (arm)
   L-carnitine + 3-Hydroxyisovaleryl Coenzyme A => pmet_FAOXC5OHc  (cytosol)
   Genes: CPT1A or CPT1C or CPT1B

227. (3-Hydroxyisovalerylcoa->3-Hydroxyisovalerylcarnitine) (No1)
   0.0057438 prot_P50416 [extracellular] + pmet_FAOXC5OHc [cytosol] => CoA [cytosol] + 3-Hydroxy-Isovaleryl Carnitine [cytosol]
   Genes: CPT1A

228. (3-Hydroxyisovalerylcoa->3-Hydroxyisovalerylcarnitine) (reversible) (arm)
   CoA + 3-Hydroxy-Isovaleryl Carnitine => pmet_FAOXC5OHc_REV  (cytosol)
   Genes: CPT1A or CPT1C or CPT1B

229. (3-Hydroxyisovalerylcoa->3-Hydroxyisovalerylcarnitine) (reversible) (No1)
   0.0057438 prot_P50416 [extracellular] + pmet_FAOXC5OHc_REV [cytosol] => L-carnitine [cytosol] + 3-Hydroxyisovaleryl Coenzyme A [cytosol]
   Genes: CPT1A

230. Transport of 3-Hydroxyisovalerylcoa from Mitochondria into the Cytosol (reversible)
   3-Hydroxyisovaleryl Coenzyme A [cytosol] => 3-Hydroxyisovaleryl Coenzyme A [mitochondria]
   Genes: DBI

231. Transport of 3-Hydroxyisovalerylcoa from Mitochondria into the Cytosol
   3-Hydroxyisovaleryl Coenzyme A [mitochondria] => 3-Hydroxyisovaleryl Coenzyme A [cytosol]
   Genes: DBI

232. Transport of 11-Octadecenoyl Carnitine into the Mitochondrial Matrix (arm)
   L-carnitine + 11-Octadecenoyl Coenzyme A => pmet_OCD11COACPT1  (cytosol)
   Genes: CPT1A or CPT1C or CPT1B

233. Transport of 11-Octadecenoyl Carnitine into the Mitochondrial Matrix (No1)
   0.0057438 prot_P50416 [extracellular] + pmet_OCD11COACPT1 [cytosol] => CoA [cytosol] + 11-Octadecenoyl Carnitine [cytosol]
   Genes: CPT1A

234. Transport of 11-Octadecenoyl Carnitine into the Mitochondrial Matrix
   11-Octadecenoyl Carnitine [cytosol] => 11-Octadecenoyl Carnitine [mitochondria]
   Genes: SLC25A20

235. Transport of 11-Octadecenoyl Carnitine into the Mitochondrial Matrix (reversible)
   11-Octadecenoyl Carnitine [mitochondria] => 11-Octadecenoyl Carnitine [cytosol]
   Genes: SLC25A20

236. Transport of 11-Octadecenoyl Carnitine into the Mitochondrial Matrix (reversible) (arm)
   CoA + 11-Octadecenoyl Carnitine => pmet_OCD11COACPT1_REV  (cytosol)
   Genes: CPT1A or CPT1C or CPT1B

237. Transport of 11-Octadecenoyl Carnitine into the Mitochondrial Matrix (reversible) (No1)
   0.0057438 prot_P50416 [extracellular] + pmet_OCD11COACPT1_REV [cytosol] => L-carnitine [cytosol] + 11-Octadecenoyl Coenzyme A [cytosol]
   Genes: CPT1A

238. Transport of 11-Octadecenoyl Carnitine into the Mitochondrial Matrix (reversible) (No2)
   0.0057438 prot_Q8TCG5 [extracellular] + pmet_OCD11COACPT1_REV [cytosol] => L-carnitine [cytosol] + 11-Octadecenoyl Coenzyme A [cytosol]
   Genes: CPT1C

239. Transport of 11-Octadecenoyl Carnitine into the Mitochondrial Matrix (reversible) (No3)
   0.0057438 prot_Q92523 [extracellular] + pmet_OCD11COACPT1_REV [cytosol] => L-carnitine [cytosol] + 11-Octadecenoyl Coenzyme A [cytosol]
   Genes: CPT1B

240. Transport of 11-Octadecenoyl Carnitine into the Mitochondrial Matrix (No1)
   CoA [mitochondria] + 11-Octadecenoyl Carnitine [mitochondria] + 0.0057438 prot_P23786 [extracellular] => L-carnitine [mitochondria] + 11-Octadecenoyl Coenzyme A [mitochondria]
   Genes: CPT2

241. C161 Transport into the Mitochondria (reversible) (No1)
   (2E)-hexadecenoyl-CoA [mitochondria] + L-carnitine [mitochondria] + 0.0057438 prot_P23786 [extracellular] => CoA [mitochondria] + hexadecenoylcarnitine(9) [mitochondria]
   Genes: CPT2

242. C161 Transport into the Mitochondria (No1)
   CoA [mitochondria] + hexadecenoylcarnitine(9) [mitochondria] + 0.0057438 prot_P23786 [extracellular] => (2E)-hexadecenoyl-CoA [mitochondria] + L-carnitine [mitochondria]
   Genes: CPT2

243. Beta Oxidation Fatty Acid (arm)
   (2E)-hexadecenoyl-CoA + 4 CoA + 3 FAD + 4 H2O + 4 NAD+ => pmet_FAOXC161802m  (mitochondria)
   Genes: ACADM or ACADS

244. Beta Oxidation Fatty Acid (No1)
   1.4468e-05 prot_P11310 [extracellular] + pmet_FAOXC161802m [mitochondria] => 4 acetyl-CoA [mitochondria] + 3 FADH2 [mitochondria] + 4 H+ [mitochondria] + 4 NADH [mitochondria] + octanoyl-CoA [mitochondria]
   Genes: ACADM

245. Acetyl Coenzyme A C-Acyltransferase (reversible) (arm)
   acetyl-CoA + Cis-6-Dodecenoyl Coenzyme A => pmet_RE3006M_REV  (mitochondria)
   Genes: HADHA or HADHB or ACAA2

246. Acetyl Coenzyme A C-Acyltransferase (reversible) (No1)
   2.3837e-06 prot_P40939 [extracellular] + pmet_RE3006M_REV [mitochondria] => CoA [mitochondria] + 3-Oxo-Cis-8-Tetradecenoyl Coenzyme A [mitochondria]
   Genes: HADHA

247. Acetyl Coenzyme A C-Acyltransferase (arm)
   CoA + 3-Oxo-Cis-8-Tetradecenoyl Coenzyme A => pmet_RE3006M  (mitochondria)
   Genes: HADHA or HADHB or ACAA2

248. Acetyl Coenzyme A C-Acyltransferase (No1)
   2.3837e-06 prot_P40939 [extracellular] + pmet_RE3006M [mitochondria] => acetyl-CoA [mitochondria] + Cis-6-Dodecenoyl Coenzyme A [mitochondria]
   Genes: HADHA

249. Acyl Coenzyme A Oxidase (No1)
   O2 [mitochondria] + Cis-6-Dodecenoyl Coenzyme A [mitochondria] + 12.8601 prot_Q15067 [extracellular] => H2O2 [mitochondria] + trans,cis-lauro-2,6-dienoyl-CoA [mitochondria]
   Genes: ACOX1

250. Acetyl Coenzyme A C-Acyltransferase (No2)
   1.8769e-05 prot_P55084 [extracellular] + pmet_RE3006M [mitochondria] => acetyl-CoA [mitochondria] + Cis-6-Dodecenoyl Coenzyme A [mitochondria]
   Genes: HADHB

251. Acetyl Coenzyme A C-Acyltransferase (No3)
   1.8769e-05 prot_P42765 [extracellular] + pmet_RE3006M [mitochondria] => acetyl-CoA [mitochondria] + Cis-6-Dodecenoyl Coenzyme A [mitochondria]
   Genes: ACAA2

252. 3-Hydroxyacyl Coenzyme A Dehydrogenase (reversible) (arm)
   H+ + NADH + 3-Oxo-Cis-8-Tetradecenoyl Coenzyme A => pmet_RE3005M_REV  (mitochondria)
   Genes: HSD17B10 or EHHADH or HSD17B4 or HADH

253. 3-Hydroxyacyl Coenzyme A Dehydrogenase (reversible) (No1)
   5.4466e-07 prot_Q99714 [extracellular] + pmet_RE3005M_REV [mitochondria] => NAD+ [mitochondria] + (3S)-3-Hydroxy-Cis-8-Tetradecenoyl Coenzyme A [mitochondria]
   Genes: HSD17B10

254. 3-Hydroxyacyl Coenzyme A Dehydrogenase (arm)
   NAD+ + (3S)-3-Hydroxy-Cis-8-Tetradecenoyl Coenzyme A => pmet_RE3005M  (mitochondria)
   Genes: HSD17B10 or EHHADH or HSD17B4 or HADH

255. 3-Hydroxyacyl Coenzyme A Dehydrogenase (No1)
   1.5288e-07 prot_Q99714 [extracellular] + pmet_RE3005M [mitochondria] => H+ [mitochondria] + NADH [mitochondria] + 3-Oxo-Cis-8-Tetradecenoyl Coenzyme A [mitochondria]
   Genes: HSD17B10

256. 3-Hydroxyacyl Coenzyme A Dehydrogenase (No2)
   1.5288e-07 prot_Q08426 [extracellular] + pmet_RE3005M [mitochondria] => H+ [mitochondria] + NADH [mitochondria] + 3-Oxo-Cis-8-Tetradecenoyl Coenzyme A [mitochondria]
   Genes: EHHADH

257. 3-Hydroxyacyl Coenzyme A Dehydrogenase (No3)
   1.4172e-06 prot_P51659 [extracellular] + pmet_RE3005M [mitochondria] => H+ [mitochondria] + NADH [mitochondria] + 3-Oxo-Cis-8-Tetradecenoyl Coenzyme A [mitochondria]
   Genes: HSD17B4

258. 3-Hydroxyacyl Coenzyme A Dehydrogenase (No4)
   1.5288e-07 prot_Q16836 [extracellular] + pmet_RE3005M [mitochondria] => H+ [mitochondria] + NADH [mitochondria] + 3-Oxo-Cis-8-Tetradecenoyl Coenzyme A [mitochondria]
   Genes: HADH

259. Enoyl Coenzyme A Hydratase (reversible) (arm)
   (3S)-3-Hydroxy-Cis-8-Tetradecenoyl Coenzyme A => pmet_RE3004M_REV  (mitochondria)
   Genes: HADHA or EHHADH or ECHS1 or HADHB

260. Enoyl Coenzyme A Hydratase (reversible) (No1)
   2.3837e-06 prot_P40939 [extracellular] + pmet_RE3004M_REV [mitochondria] => H2O [mitochondria] + Trans-2-Cis-8-Tetradecadienoyl Coenzyme A [mitochondria]
   Genes: HADHA

261. Dodecenoyl Coenzyme A Isomerase (arm)
   Trans-2-Cis-8-Tetradecadienoyl Coenzyme A => pmet_RE3003M  (mitochondria)
   Genes: EHHADH or ECI1 or ECI2

262. Dodecenoyl Coenzyme A Isomerase (No1)
   1.5288e-07 prot_Q08426 [extracellular] + pmet_RE3003M [mitochondria] => Trans-3-Cis-8-Tetradecadienoyl Coenzyme A [mitochondria]
   Genes: EHHADH

263. 2,4-Dienoyl Coenzyme A Reductase (NADPH) (reversible) (No1)
   NADP+ [mitochondria] + Trans-3-Cis-8-Tetradecadienoyl Coenzyme A [mitochondria] + 6.4094e-05 prot_Q16698 [extracellular] => H+ [mitochondria] + NADPH [mitochondria] + Trans-2-Cis,Cis-4,8-Tetradecatrienoyl Coenzyme A [mitochondria]
   Genes: DECR1

264. 2,4-Dienoyl Coenzyme A Reductase (NADPH) (No1)
   H+ [mitochondria] + NADPH [mitochondria] + Trans-2-Cis,Cis-4,8-Tetradecatrienoyl Coenzyme A [mitochondria] + 2.924e-05 prot_Q16698 [extracellular] => NADP+ [mitochondria] + Trans-3-Cis-8-Tetradecadienoyl Coenzyme A [mitochondria]
   Genes: DECR1

265. Dodecenoyl Coenzyme A Isomerase (reversible) (arm)
   Trans-3-Cis-8-Tetradecadienoyl Coenzyme A => pmet_RE3003M_REV  (mitochondria)
   Genes: EHHADH or ECI1 or ECI2

266. Dodecenoyl Coenzyme A Isomerase (reversible) (No1)
   1.5288e-07 prot_Q08426 [extracellular] + pmet_RE3003M_REV [mitochondria] => Trans-2-Cis-8-Tetradecadienoyl Coenzyme A [mitochondria]
   Genes: EHHADH

267. Enoyl Coenzyme A Hydratase (arm)
   H2O + Trans-2-Cis-8-Tetradecadienoyl Coenzyme A => pmet_RE3004M  (mitochondria)
   Genes: HADHA or EHHADH or ECHS1 or HADHB

268. Enoyl Coenzyme A Hydratase (No1)
   2.3837e-06 prot_P40939 [extracellular] + pmet_RE3004M [mitochondria] => (3S)-3-Hydroxy-Cis-8-Tetradecenoyl Coenzyme A [mitochondria]
   Genes: HADHA

269. Enoyl Coenzyme A Hydratase (No2)
   1.5288e-07 prot_Q08426 [extracellular] + pmet_RE3004M [mitochondria] => (3S)-3-Hydroxy-Cis-8-Tetradecenoyl Coenzyme A [mitochondria]
   Genes: EHHADH

270. Enoyl Coenzyme A Hydratase (No3)
   4.9017e-08 prot_P30084 [extracellular] + pmet_RE3004M [mitochondria] => (3S)-3-Hydroxy-Cis-8-Tetradecenoyl Coenzyme A [mitochondria]
   Genes: ECHS1

271. Enoyl Coenzyme A Hydratase (No4)
   1.8769e-05 prot_P55084 [extracellular] + pmet_RE3004M [mitochondria] => (3S)-3-Hydroxy-Cis-8-Tetradecenoyl Coenzyme A [mitochondria]
   Genes: HADHB

272. Dodecenoyl Coenzyme A Isomerase (reversible) (No2)
   1.0175e-05 prot_P42126 [extracellular] + pmet_RE3003M_REV [mitochondria] => Trans-2-Cis-8-Tetradecadienoyl Coenzyme A [mitochondria]
   Genes: ECI1

273. Dodecenoyl Coenzyme A Isomerase (reversible) (No3)
   1.0175e-05 prot_O75521 [extracellular] + pmet_RE3003M_REV [mitochondria] => Trans-2-Cis-8-Tetradecadienoyl Coenzyme A [mitochondria]
   Genes: ECI2

274. RE3000M (reversible) (No1)
   Trans-2-Cis,Cis-4,8-Tetradecatrienoyl Coenzyme A [mitochondria] + 5.6805e-08 prot_Q13011 [extracellular] => (3E,5Z,8Z)-Tetradecatrienoyl Coenzyme A [mitochondria]
   Genes: ECH1

275. RE3000M (No1)
   (3E,5Z,8Z)-Tetradecatrienoyl Coenzyme A [mitochondria] + 5.6805e-08 prot_Q13011 [extracellular] => Trans-2-Cis,Cis-4,8-Tetradecatrienoyl Coenzyme A [mitochondria]
   Genes: ECH1

276. Dodecenoyl Coenzyme A Isomerase (reversible) (arm)
   (3E,5Z,8Z)-Tetradecatrienoyl Coenzyme A => pmet_RE2999M_REV  (mitochondria)
   Genes: EHHADH or ECI1 or ECI2

277. Dodecenoyl Coenzyme A Isomerase (reversible) (No1)
   1.5288e-07 prot_Q08426 [extracellular] + pmet_RE2999M_REV [mitochondria] => trans-2-cis,cis-5,8-tetradecatrienoyl-CoA [mitochondria]
   Genes: EHHADH

278. Dodecenoyl Coenzyme A Isomerase (arm)
   trans-2-cis,cis-5,8-tetradecatrienoyl-CoA => pmet_RE2999M  (mitochondria)
   Genes: EHHADH or ECI1 or ECI2

279. Dodecenoyl Coenzyme A Isomerase (No1)
   1.5288e-07 prot_Q08426 [extracellular] + pmet_RE2999M [mitochondria] => (3E,5Z,8Z)-Tetradecatrienoyl Coenzyme A [mitochondria]
   Genes: EHHADH

280. Dodecenoyl Coenzyme A Isomerase (No2)
   1.0175e-05 prot_P42126 [extracellular] + pmet_RE2999M [mitochondria] => (3E,5Z,8Z)-Tetradecatrienoyl Coenzyme A [mitochondria]
   Genes: ECI1

281. Dodecenoyl Coenzyme A Isomerase (No3)
   1.0175e-05 prot_O75521 [extracellular] + pmet_RE2999M [mitochondria] => (3E,5Z,8Z)-Tetradecatrienoyl Coenzyme A [mitochondria]
   Genes: ECI2

282. Dodecenoyl Coenzyme A Isomerase (reversible) (No2)
   1.0175e-05 prot_P42126 [extracellular] + pmet_RE2999M_REV [mitochondria] => trans-2-cis,cis-5,8-tetradecatrienoyl-CoA [mitochondria]
   Genes: ECI1

283. Dodecenoyl Coenzyme A Isomerase (reversible) (No3)
   1.0175e-05 prot_O75521 [extracellular] + pmet_RE2999M_REV [mitochondria] => trans-2-cis,cis-5,8-tetradecatrienoyl-CoA [mitochondria]
   Genes: ECI2

284. Dodecenoyl Coenzyme A Isomerase (No2)
   1.0175e-05 prot_P42126 [extracellular] + pmet_RE3003M [mitochondria] => Trans-3-Cis-8-Tetradecadienoyl Coenzyme A [mitochondria]
   Genes: ECI1

285. Dodecenoyl Coenzyme A Isomerase (No3)
   1.0175e-05 prot_O75521 [extracellular] + pmet_RE3003M [mitochondria] => Trans-3-Cis-8-Tetradecadienoyl Coenzyme A [mitochondria]
   Genes: ECI2

286. Enoyl Coenzyme A Hydratase (reversible) (No2)
   1.5288e-07 prot_Q08426 [extracellular] + pmet_RE3004M_REV [mitochondria] => H2O [mitochondria] + Trans-2-Cis-8-Tetradecadienoyl Coenzyme A [mitochondria]
   Genes: EHHADH

287. Enoyl Coenzyme A Hydratase (reversible) (No3)
   4.9017e-08 prot_P30084 [extracellular] + pmet_RE3004M_REV [mitochondria] => H2O [mitochondria] + Trans-2-Cis-8-Tetradecadienoyl Coenzyme A [mitochondria]
   Genes: ECHS1

288. Enoyl Coenzyme A Hydratase (reversible) (No4)
   1.8769e-05 prot_P55084 [extracellular] + pmet_RE3004M_REV [mitochondria] => H2O [mitochondria] + Trans-2-Cis-8-Tetradecadienoyl Coenzyme A [mitochondria]
   Genes: HADHB

289. 3-Hydroxyacyl Coenzyme A Dehydrogenase (reversible) (No2)
   5.4466e-07 prot_Q08426 [extracellular] + pmet_RE3005M_REV [mitochondria] => NAD+ [mitochondria] + (3S)-3-Hydroxy-Cis-8-Tetradecenoyl Coenzyme A [mitochondria]
   Genes: EHHADH

290. 3-Hydroxyacyl Coenzyme A Dehydrogenase (reversible) (No3)
   1.4172e-06 prot_P51659 [extracellular] + pmet_RE3005M_REV [mitochondria] => NAD+ [mitochondria] + (3S)-3-Hydroxy-Cis-8-Tetradecenoyl Coenzyme A [mitochondria]
   Genes: HSD17B4

291. 3-Hydroxyacyl Coenzyme A Dehydrogenase (reversible) (No4)
   5.4466e-07 prot_Q16836 [extracellular] + pmet_RE3005M_REV [mitochondria] => NAD+ [mitochondria] + (3S)-3-Hydroxy-Cis-8-Tetradecenoyl Coenzyme A [mitochondria]
   Genes: HADH

292. Acetyl Coenzyme A C-Acyltransferase (reversible) (No2)
   0.00019841 prot_P55084 [extracellular] + pmet_RE3006M_REV [mitochondria] => CoA [mitochondria] + 3-Oxo-Cis-8-Tetradecenoyl Coenzyme A [mitochondria]
   Genes: HADHB

293. Acetyl Coenzyme A C-Acyltransferase (reversible) (No3)
   0.00019841 prot_P42765 [extracellular] + pmet_RE3006M_REV [mitochondria] => CoA [mitochondria] + 3-Oxo-Cis-8-Tetradecenoyl Coenzyme A [mitochondria]
   Genes: ACAA2

294. Beta Oxidation of Med/Long Chain Fatty Acid (arm)
   3 CoA + 3 FAD + 3 H2O + 3 NAD+ + octanoyl-CoA => pmet_FAOXC80  (mitochondria)
   Genes: ACADM or ACADS

295. Beta Oxidation of Med/Long Chain Fatty Acid (No1)
   1.4468e-05 prot_P11310 [extracellular] + pmet_FAOXC80 [mitochondria] => 4 acetyl-CoA [mitochondria] + 3 FADH2 [mitochondria] + 3 H+ [mitochondria] + 3 NADH [mitochondria]
   Genes: ACADM

296. Beta Oxidation of Med/Long Chain Fatty Acid (No2)
   0.0027778 prot_P16219 [extracellular] + pmet_FAOXC80 [mitochondria] => 4 acetyl-CoA [mitochondria] + 3 FADH2 [mitochondria] + 3 H+ [mitochondria] + 3 NADH [mitochondria]
   Genes: ACADS

297. Trans-Oct-2-Enoyl Coenzyme A Reductase (arm)
   NADP+ + octanoyl-CoA => pmet_r0633  (mitochondria)
   Genes: PECR or MECR

298. Trans-Oct-2-Enoyl Coenzyme A Reductase (No1)
   8.7627e-05 prot_Q9BY49 [extracellular] + pmet_r0633 [mitochondria] => (2E)-octenoyl-CoA [mitochondria] + H+ [mitochondria] + NADPH [mitochondria]
   Genes: PECR

299. Trans-Oct-2-Enoyl Coenzyme A Reductase (reversible) (arm)
   (2E)-octenoyl-CoA + H+ + NADPH => pmet_r0633_REV  (mitochondria)
   Genes: PECR or MECR

300. Trans-Oct-2-Enoyl Coenzyme A Reductase (reversible) (No1)
   8.7627e-05 prot_Q9BY49 [extracellular] + pmet_r0633_REV [mitochondria] => NADP+ [mitochondria] + octanoyl-CoA [mitochondria]
   Genes: PECR

301. Acyl-CoA Oxidase (arm)
   octanoyl-CoA + ubiquinone => pmet_r1448  (mitochondria)
   Genes: ACOX3 or ACOX1

302. Acyl-CoA Oxidase (No1)
   8.0051e-05 prot_O15254 [extracellular] + pmet_r1448 [mitochondria] => (2E)-octenoyl-CoA [mitochondria] + ubiquinol [mitochondria]
   Genes: ACOX3

303. Acyl-CoA Oxidase (No2)
   8.0051e-05 prot_Q15067 [extracellular] + pmet_r1448 [mitochondria] => (2E)-octenoyl-CoA [mitochondria] + ubiquinol [mitochondria]
   Genes: ACOX1

304. Fatty Acid Beta Oxidation (C8->C6), Mitochondrial (No1)
   CoA [mitochondria] + FAD [mitochondria] + H2O [mitochondria] + NAD+ [mitochondria] + octanoyl-CoA [mitochondria] + 1.5288e-07 prot_P11310 [extracellular] + 1.5288e-07 prot_P30084 [extracellular] + 1.5288e-07 prot_Q16836 [extracellular] + 1.5288e-07 prot_P42765 [extracellular] => acetyl-CoA [mitochondria] + FADH2 [mitochondria] + H+ [mitochondria] + hexanoyl-CoA [mitochondria] + NADH [mitochondria]
   Genes: ACADM and ECHS1 and HADH and ACAA2

305. Acyl-CoA Oxidase (arm)
   hexanoyl-CoA + ubiquinone => pmet_r1450  (mitochondria)
   Genes: ACOX3 or ACOX1

306. Acyl-CoA Oxidase (No1)
   0.0031211 prot_O15254 [extracellular] + pmet_r1450 [mitochondria] => (2E)-hexenoyl-CoA [mitochondria] + ubiquinol [mitochondria]
   Genes: ACOX3

307. Trans-Hex-2-Enoyl Coenzyme A Reductase (arm)
   (2E)-hexenoyl-CoA + H+ + NADPH => pmet_r0791  (mitochondria)
   Genes: PECR or MECR

308. Trans-Hex-2-Enoyl Coenzyme A Reductase (No1)
   8.7627e-05 prot_Q9BY49 [extracellular] + pmet_r0791 [mitochondria] => hexanoyl-CoA [mitochondria] + NADP+ [mitochondria]
   Genes: PECR

309. Fatty Acid Beta Oxidation (C6->C4), Mitochondrial (No1)
   CoA [mitochondria] + FAD [mitochondria] + H2O [mitochondria] + hexanoyl-CoA [mitochondria] + NAD+ [mitochondria] + 1.5288e-07 prot_P11310 [extracellular] + 1.5288e-07 prot_P30084 [extracellular] + 1.5288e-07 prot_Q16836 [extracellular] + 1.5288e-07 prot_P42765 [extracellular] => acetyl-CoA [mitochondria] + butyryl-CoA [mitochondria] + FADH2 [mitochondria] + H+ [mitochondria] + NADH [mitochondria]
   Genes: ACADM and ECHS1 and HADH and ACAA2

310. Fatty Acid Beta Oxidation (C4->C2), Mitochondrial (No1)
   butyryl-CoA [mitochondria] + CoA [mitochondria] + FAD [mitochondria] + H2O [mitochondria] + NAD+ [mitochondria] + 1.5288e-07 prot_P16219 [extracellular] + 1.5288e-07 prot_P30084 [extracellular] + 1.5288e-07 prot_Q16836 [extracellular] + 1.5288e-07 prot_P42765 [extracellular] => 2 acetyl-CoA [mitochondria] + FADH2 [mitochondria] + H+ [mitochondria] + NADH [mitochondria]
   Genes: ACADS and ECHS1 and HADH and ACAA2

311. Trans-Hex-2-Enoyl Coenzyme A Reductase (reversible) (arm)
   hexanoyl-CoA + NADP+ => pmet_r0791_REV  (mitochondria)
   Genes: PECR or MECR

312. Trans-Hex-2-Enoyl Coenzyme A Reductase (reversible) (No1)
   8.7627e-05 prot_Q9BY49 [extracellular] + pmet_r0791_REV [mitochondria] => (2E)-hexenoyl-CoA [mitochondria] + H+ [mitochondria] + NADPH [mitochondria]
   Genes: PECR

313. Fatty Acid Beta Oxidation (C6:1->C4:0), Mitochondrial (No1)
   (2E)-hexenoyl-CoA [mitochondria] + CoA [mitochondria] + H2O [mitochondria] + NAD+ [mitochondria] + 1.5288e-07 prot_P30084 [extracellular] + 1.5288e-07 prot_Q16836 [extracellular] + 1.5288e-07 prot_P42765 [extracellular] => acetyl-CoA [mitochondria] + butyryl-CoA [mitochondria] + H+ [mitochondria] + NADH [mitochondria]
   Genes: ECHS1 and HADH and ACAA2

314. Trans-Hex-2-Enoyl Coenzyme A Reductase (reversible) (No2)
   2.4802e-06 prot_Q9BV79 [extracellular] + pmet_r0791_REV [mitochondria] => (2E)-hexenoyl-CoA [mitochondria] + H+ [mitochondria] + NADPH [mitochondria]
   Genes: MECR

315. Trans-Hex-2-Enoyl Coenzyme A Reductase (No2)
   0.0016244 prot_Q9BV79 [extracellular] + pmet_r0791 [mitochondria] => hexanoyl-CoA [mitochondria] + NADP+ [mitochondria]
   Genes: MECR

316. Acyl-CoA Oxidase (No2)
   0.0031211 prot_Q15067 [extracellular] + pmet_r1450 [mitochondria] => (2E)-hexenoyl-CoA [mitochondria] + ubiquinol [mitochondria]
   Genes: ACOX1

317. Trans-Oct-2-Enoyl Coenzyme A Reductase (reversible) (No2)
   0.0016244 prot_Q9BV79 [extracellular] + pmet_r0633_REV [mitochondria] => NADP+ [mitochondria] + octanoyl-CoA [mitochondria]
   Genes: MECR

318. Trans-Oct-2-Enoyl Coenzyme A Reductase (No2)
   2.9301e-06 prot_Q9BV79 [extracellular] + pmet_r0633 [mitochondria] => (2E)-octenoyl-CoA [mitochondria] + H+ [mitochondria] + NADPH [mitochondria]
   Genes: MECR

319. Beta Oxidation Fatty Acid (No2)
   6.825e-06 prot_P16219 [extracellular] + pmet_FAOXC161802m [mitochondria] => 4 acetyl-CoA [mitochondria] + 3 FADH2 [mitochondria] + 4 H+ [mitochondria] + 4 NADH [mitochondria] + octanoyl-CoA [mitochondria]
   Genes: ACADS

320. Trans-Hexadec-2-Enoyl Coenzyme A Reductase (reversible) (arm)
   (2E)-hexadecenoyl-CoA + H+ + NADPH => pmet_r0309_REV  (mitochondria)
   Genes: PECR or MECR

321. Trans-Hexadec-2-Enoyl Coenzyme A Reductase (reversible) (No1)
   8.7627e-05 prot_Q9BY49 [extracellular] + pmet_r0309_REV [mitochondria] => NADP+ [mitochondria] + palmitoyl-CoA [mitochondria]
   Genes: PECR

322. Beta Oxidation of Long Chain Fatty Acid (arm)
   7 CoA + 7 FAD + 7 H2O + 7 NAD+ + palmitoyl-CoA => pmet_FAOXC160  (mitochondria)
   Genes: ACADM or ACADS

323. Beta Oxidation of Long Chain Fatty Acid (No1)
   1.4468e-05 prot_P11310 [extracellular] + pmet_FAOXC160 [mitochondria] => 8 acetyl-CoA [mitochondria] + 7 FADH2 [mitochondria] + 7 H+ [mitochondria] + 7 NADH [mitochondria]
   Genes: ACADM

324. Beta Oxidation of Long Chain Fatty Acid (No2)
   6.825e-06 prot_P16219 [extracellular] + pmet_FAOXC160 [mitochondria] => 8 acetyl-CoA [mitochondria] + 7 FADH2 [mitochondria] + 7 H+ [mitochondria] + 7 NADH [mitochondria]
   Genes: ACADS

325. Beta Oxidation of Long Chain Fatty Acid (arm)
   4 CoA + 4 FAD + 4 H2O + 4 NAD+ + palmitoyl-CoA => pmet_FAOXC16080m  (mitochondria)
   Genes: ACADM or ACADS

326. Beta Oxidation of Long Chain Fatty Acid (No1)
   1.4468e-05 prot_P11310 [extracellular] + pmet_FAOXC16080m [mitochondria] => 4 acetyl-CoA [mitochondria] + 4 FADH2 [mitochondria] + 4 H+ [mitochondria] + 4 NADH [mitochondria] + octanoyl-CoA [mitochondria]
   Genes: ACADM

327. Beta Oxidation of Long Chain Fatty Acid (No2)
   6.825e-06 prot_P16219 [extracellular] + pmet_FAOXC16080m [mitochondria] => 4 acetyl-CoA [mitochondria] + 4 FADH2 [mitochondria] + 4 H+ [mitochondria] + 4 NADH [mitochondria] + octanoyl-CoA [mitochondria]
   Genes: ACADS

328. Trans-Hexadec-2-Enoyl Coenzyme A Reductase (arm)
   NADP+ + palmitoyl-CoA => pmet_r0309  (mitochondria)
   Genes: PECR or MECR

329. Trans-Hexadec-2-Enoyl Coenzyme A Reductase (No1)
   8.7627e-05 prot_Q9BY49 [extracellular] + pmet_r0309 [mitochondria] => (2E)-hexadecenoyl-CoA [mitochondria] + H+ [mitochondria] + NADPH [mitochondria]
   Genes: PECR

330. Trans-Hexadec-2-Enoyl Coenzyme A Reductase (No2)
   2.9301e-06 prot_Q9BV79 [extracellular] + pmet_r0309 [mitochondria] => (2E)-hexadecenoyl-CoA [mitochondria] + H+ [mitochondria] + NADPH [mitochondria]
   Genes: MECR

331. Palmitoyl Coenzyme A:Oxygen 2-Oxidoreductase (arm)
   palmitoyl-CoA + ubiquinone => pmet_r0310  (mitochondria)
   Genes: ACADVL or ACOX3 or ACADM or ACOX1

332. Palmitoyl Coenzyme A:Oxygen 2-Oxidoreductase (No1)
   0.00012801 prot_P49748 [extracellular] + pmet_r0310 [mitochondria] => (2E)-hexadecenoyl-CoA [mitochondria] + ubiquinol [mitochondria]
   Genes: ACADVL

333. Palmitoyl Coenzyme A:Oxygen 2-Oxidoreductase (No2)
   3.5613e-06 prot_O15254 [extracellular] + pmet_r0310 [mitochondria] => (2E)-hexadecenoyl-CoA [mitochondria] + ubiquinol [mitochondria]
   Genes: ACOX3

334. Palmitoyl Coenzyme A:Oxygen 2-Oxidoreductase (No3)
   1.4468e-05 prot_P11310 [extracellular] + pmet_r0310 [mitochondria] => (2E)-hexadecenoyl-CoA [mitochondria] + ubiquinol [mitochondria]
   Genes: ACADM

335. Palmitoyl Coenzyme A:Oxygen 2-Oxidoreductase (No4)
   3.5613e-06 prot_Q15067 [extracellular] + pmet_r0310 [mitochondria] => (2E)-hexadecenoyl-CoA [mitochondria] + ubiquinol [mitochondria]
   Genes: ACOX1

336. Fatty Acid Beta Oxidation (C16->C14), Mitochondrial (No1)
   CoA [mitochondria] + FAD [mitochondria] + H2O [mitochondria] + NAD+ [mitochondria] + palmitoyl-CoA [mitochondria] + 1.8769e-05 prot_P49748 [extracellular] + 1.8769e-05 prot_P40939 [extracellular] + 1.8769e-05 prot_P55084 [extracellular] => acetyl-CoA [mitochondria] + FADH2 [mitochondria] + H+ [mitochondria] + myristoyl-CoA [mitochondria] + NADH [mitochondria]
   Genes: ACADVL and HADHA and HADHB

337. Beta Oxidation of Long Chain Fatty Acid (arm)
   6 CoA + 6 FAD + 6 H2O + myristoyl-CoA + 6 NAD+ => pmet_FAOXC140  (mitochondria)
   Genes: ACADM or ACADS

338. Beta Oxidation of Long Chain Fatty Acid (No1)
   1.4468e-05 prot_P11310 [extracellular] + pmet_FAOXC140 [mitochondria] => 7 acetyl-CoA [mitochondria] + 6 FADH2 [mitochondria] + 6 H+ [mitochondria] + 6 NADH [mitochondria]
   Genes: ACADM

339. Beta Oxidation of Long Chain Fatty Acid (No2)
   6.825e-06 prot_P16219 [extracellular] + pmet_FAOXC140 [mitochondria] => 7 acetyl-CoA [mitochondria] + 6 FADH2 [mitochondria] + 6 H+ [mitochondria] + 6 NADH [mitochondria]
   Genes: ACADS

340. Trans-Tetradec-2-Enoyl Coenzyme A Reductase (arm)
   myristoyl-CoA + NADP+ => pmet_r0652  (mitochondria)
   Genes: PECR or MECR

341. Trans-Tetradec-2-Enoyl Coenzyme A Reductase (No1)
   8.7627e-05 prot_Q9BY49 [extracellular] + pmet_r0652 [mitochondria] => (2E)-tetradecenoyl-CoA [mitochondria] + H+ [mitochondria] + NADPH [mitochondria]
   Genes: PECR

342. Trans-Tetradec-2-Enoyl Coenzyme A Reductase (reversible) (arm)
   (2E)-tetradecenoyl-CoA + H+ + NADPH => pmet_r0652_REV  (mitochondria)
   Genes: PECR or MECR

343. Trans-Tetradec-2-Enoyl Coenzyme A Reductase (reversible) (No1)
   8.7627e-05 prot_Q9BY49 [extracellular] + pmet_r0652_REV [mitochondria] => myristoyl-CoA [mitochondria] + NADP+ [mitochondria]
   Genes: PECR